glucosylglycerol biosynthesis in an organism or community that the file does not name
Subsystem of B_fragilis_NCTC9343 (cumbof/muODE), a genome-scale metabolic model of an organism or community that the file does not name. It holds 5 reactions and 1 gene.

1. alpha-D-Glucose 1-phosphate 1,6-phosphomutase (rxn00704_c0), EC 5.4.2.2
   Glucose-1-phosphate <-> D-glucose-6-phosphate  (cytosol)
   Genes: NC_003228_3_1327

2. D-Ribose 1,5-phosphomutase (rxn00778_c0), EC 5.4.2.2
   Ribose 1-phosphate <-> ribose-5-phosphate  (cytosol)
   Genes: NC_003228_3_1327

3. alpha-D-Hexose 1-phosphate 1,6-phosphomutase (rxn02379_c0), EC 5.4.2.2
   alpha-D-Hexose 1-phosphate <-> alpha-D-Hexose 6-phosphate  (cytosol)
   Genes: NC_003228_3_1327

4. alpha-D-glucose 1,6-phosphomutase (rxn12204_c0), EC 5.4.2.2
   Glucose-1-phosphate <-> beta-D-Glucose 6-phosphate  (cytosol)
   Genes: NC_003228_3_1327

5. D-Ribose 1,5-phosphomutase (rxn15115_c0), EC 5.4.2.2
   Ribose 1-phosphate <-> alpha-D-Ribose 5-phosphate  (cytosol)
   Genes: NC_003228_3_1327